AGORA2 Bacillus cereus BDRD ST26: Alanine and aspartate metabolism
Organism: Bacillus cereus BDRD ST26
16 reactions and 35 genes.

- L-alanine + Water + Nicotinamide adenine dinucleotide -> proton + Nicotinamide adenine dinucleotide - reduced + Ammonium + Pyruvate in the cytosol. L-alanine dehydrogenase (EC 1.4.1.1), encoded by 526975.3.1292.peg or 526975.3.5640.peg.
- 2-methyl-3-oxopropanoate + L-alanine <-> (S)-3-aminoisobutyric acid + Pyruvate in the cytosol. ala-L[c]:3-oxopropanoate aminotransferase (EC 2.6.1.18), encoded by WP_000648392.1 or WP_000312961.1.
- L-alanine <-> D-alanine in the cytosol. Alanine Racemase (EC 5.1.1.1), encoded by 526975.3.2942.peg or 526975.3.3971.peg.
- 2 D-alanine + ATP -> ADP + D-Alanyl-D-alanine + proton + hydrogenphosphate in the cytosol. D-alanine--D-alanine ligase (EC 6.3.2.4), no gene assigned.
- D-alanine + Flavin adenine dinucleotide oxidized + Water -> Flavin adenine dinucleotide reduced + Ammonium + Pyruvate in the cytosol. D-Amino acid dehydrogenase (EC 1.4.99.1), encoded by BCERE0013_RS13515.
- 4-hydroxy-2-oxoglutarate(2-) + D-aspartate <-> erythro-4-hydroxy-L-glutamate(1-) + Oxaloacetate in the cytosol. D-Aspartate:2-oxoglutarate aminotransferase, encoded by WP_000312961.1 or WP_000648392.1.
- 2-Oxoglutarate + L-aspartate <-> L-glutamate + Oxaloacetate in the cytosol. Aspartate Transaminase (EC 2.6.1.1), encoded by 526975.3.2393.peg or 526975.3.2847.peg or 526975.3.3412.peg or 526975.3.3439.peg or 526975.3.3480.peg or 526975.3.3888.peg or 526975.3.4764.peg or 526975.3.5944.peg or 526975.3.694.peg.
- D-aspartate + Water + O2 -> Hydrogen peroxide + Ammonium + Oxaloacetate in the cytosol. D-Aspartate Oxidase, encoded by WP_001215250.1.
- N-acetyl-L-aspartate(2-) + Water -> Acetate + L-aspartate in the cytosol. N-Acetyl-L-Aspartate Amidohydrolase (EC 3.5.1.15), encoded by BCERE0013_RS10585 or BCERE0013_RS00055.
- L-aspartate + ATP + L-citrulline -> AMP + N(omega)-(L-Arginino)succinate + proton + Diphosphate in the cytosol. Argininosuccinate Synthase (EC 6.3.4.5), encoded by 526975.3.5655_23.peg.
- N(omega)-(L-Arginino)succinate <-> L-arginine + Fumarate in the cytosol. Argininosuccinate Lyase (EC 4.3.2.1), encoded by 526975.3.4472_26.peg or 526975.3.5654_26.peg or 526975.3.609_25.peg.
- L-aspartate + ATP + L-glutamine + Water -> AMP + L-asparagine + L-glutamate + proton + Diphosphate in the cytosol. Asparagine Synthase (Glutamine-Hydrolysing) (EC 6.3.5.4), encoded by 526975.3.1912_14.peg or 526975.3.3130_12.peg or 526975.3.523_11.peg.
- L-asparagine + Water -> L-aspartate + Ammonium in the cytosol. L-Asparagine Amidohydrolase / Cyanoamino Acid Metabolism / Nitrogen Metabolism Ec:3.5.1.1 Ec:3.5.1.38, encoded by 526975.3.2334_15.peg or 526975.3.3997_16.peg.
- L-aspartate + ATP + Ammonium -> AMP + L-asparagine + proton + Diphosphate in the cytosol. asparagine synthetase (EC 6.3.1.1), encoded by 526975.3.2679.peg.
- L-aspartate + ATP + Ammonium -> ADP + L-asparagine + proton + hydrogenphosphate in the cytosol. L Aspartate ammonia ligase ADP forming, irreversible, encoded by WP_000287874.1 or WP_000084959.1.
- L-aspartate -> Fumarate + Ammonium in the cytosol. L-aspartase (EC 4.3.1.1), encoded by WP_000562155.1 or WP_000294347.1 or BCERE0013_RS02960 or BCERE0013_RS14415.